Cardiolipin Biosynthesis CL(20:2(11Z,14Z)/16:1(9Z)/18:2(9Z,12Z)/18:0) (SMP0298921)

Organism: Mus musculus
Category: Metabolite Pathway / Metabolic

Summary
Cardiolipin (CL) is an important component of the inner mitochondrial membrane where it constitutes about 20% of the total lipid composition. It is essential for the optimal function of numerous enzymes that are involved in mitochondrial energy metabolism (Wikipedia). Cardiolipin biosynthesis occurs mainly in the mitochondria, but there also exists an alternative synthesis route for CDP-diacylglycerol that takes place in the endoplasmic reticulum. This second route may supplement this pathway. All membrane-localized enzymes are coloured dark green in the image. First, dihydroxyacetone phosphate (or glycerone phosphate) from glycolysis is used by the cytosolic enzyme glycerol-3-phosphate dehydrogenase [NAD(+)] to synthesize sn-glycerol 3-phosphate. Second, the mitochondrial outer membrane enzyme glycerol-3-phosphate acyltransferase esterifies an acyl-group to the sn-1 position of sn-glycerol 3-phosphate to form 1-acyl-sn-glycerol 3-phosphate (lysophosphatidic acid or LPA). Third, the enzyme 1-acyl-sn-glycerol-3-phosphate acyltransferase converts LPA into phosphatidic acid (PA or 1,2-diacyl-sn-glycerol 3-phosphate) by esterifying an acyl-group to the sn-2 position of the glycerol backbone. PA is then transferred to the inner mitochondrial membrane to continue cardiolipin synthesis. Fourth, magnesium-dependent phosphatidate cytidylyltransferase catalyzes the conversion of PA into CDP-diacylglycerol. Fifth, CDP-diacylglycerol--glycerol-3-phosphate 3-phosphatidyltransferase synthesizes phosphatidylglycerophosphate (PGP). Sixth, phosphatidylglycerophosphatase and protein-tyrosine phosphatase dephosphorylates PGP to form phosphatidylglycerol (PG). Last, cardiolipin synthase catalyzes the synthesis of cardiolipin by transferring a phosphatidyl group from a second CDP-diacylglycerol to PG. It requires a divalent metal cation cofactor.

References
PMID 3027100, PMID 3755721, PMID 3015943, PMID 1721057, PMID 16682971, PMID 16141072